Lactobacillus helveticus strain Lh 23 (Tjmoutinho/Lactobacillus): Histidine metabolism
Organism: Lactobacillus helveticus
6 reactions and 6 genes.
The model file names no subsystems; reactions are grouped by the subsystem or pathway that their identifiers have in BiGG, VMH, KEGG or MetaCyc, so a group may be only a fragment of its pathway.

- H2O + Anserine ⇌ beta-Alanine + 1-Methylhistidine in the cytosol. beta-Alanyl-N(pai)-methyl-L-histidine hydrolase (EC 3.4.13.20, 3.4.13.5), encoded by 1587__SBML_DOTSBML_DOT__peg.1291.
- H2O + N-Formyl-L-aspartate ⇌ L-Aspartate + Formate in the cytosol. N-Formyl-L-aspartate amidohydrolase (EC 3.5.1.15, 3.5.1.8), encoded by 1587__SBML_DOTSBML_DOT__peg.2230.
- L-Glutamate + Formamide → H2O + N-Formimino-L-glutamate in the cytosol. N-Formimino-L-glutamate formiminohydrolase (EC 3.5.3.8), encoded by 1587__SBML_DOTSBML_DOT__peg.336.
- L-Glutamate + 5-Formiminotetrahydrofolate ⇌ Tetrahydrofolate + N-Formimino-L-glutamate in the cytosol. 5-Formiminotetrahydrofolate:L-glutamate N-formiminotransferase (EC 2.1.2.5), encoded by 1587__SBML_DOTSBML_DOT__peg.393.
- H+ + L-Histidine ⇌ CO2 + Histamine in the cytosol. L-histidine carboxy-lyase (histamine-forming) (EC 4.1.1.22, 4.1.1.28), encoded by 1587__SBML_DOTSBML_DOT__peg.2515.
- D-erythro-imidazol-glycerol-phosphate → H2O + imidazole acetol-phosphate in the cytosol. D-erythro-1-(Imidazol-4-yl)glycerol 3-phosphate hydro-lyase (EC 4.2.1.19), encoded by 1587__SBML_DOTSBML_DOT__peg.1382.

Genes: 1587__SBML_DOTSBML_DOT__peg.1291, 1587__SBML_DOTSBML_DOT__peg.2230, 1587__SBML_DOTSBML_DOT__peg.336, 1587__SBML_DOTSBML_DOT__peg.2515, 1587__SBML_DOTSBML_DOT__peg.1382, 1587__SBML_DOTSBML_DOT__peg.393